Cardiolipin Biosynthesis CL(16:1(9Z)/14:0/20:2(11Z,14Z)/22:6(4Z,7Z,10Z,13Z,16Z,19Z)) (SMP0209449)

Organism: Homo sapiens
Category: Metabolic

Description:
Cardiolipin (CL) is an important component of the inner mitochondrial membrane where it constitutes about 20% of the total lipid composition. It is essential for the optimal function of numerous enzymes that are involved in mitochondrial energy metabolism (Wikipedia). Cardiolipin biosynthesis occurs mainly in the mitochondria, but there also exists an alternative synthesis route for CDP-diacylglycerol that takes place in the endoplasmic reticulum. This second route may supplement this pathway. All membrane-localized enzymes are coloured dark green in the image. First, dihydroxyacetone phosphate (or glycerone phosphate) from glycolysis is used by the cytosolic enzyme glycerol-3-phosphate dehydrogenase [NAD(+)] to synthesize sn-glycerol 3-phosphate. Second, the mitochondrial outer membrane enzyme glycerol-3-phosphate acyltransferase esterifies an acyl-group to the sn-1 position of sn-glycerol 3-phosphate to form 1-acyl-sn-glycerol 3-phosphate (lysophosphatidic acid or LPA). Third, the enzyme 1-acyl-sn-glycerol-3-phosphate acyltransferase converts LPA into phosphatidic acid (PA or 1,2-diacyl-sn-glycerol 3-phosphate) by esterifying an acyl-group to the sn-2 position of the glycerol backbone. PA is then transferred to the inner mitochondrial membrane to continue cardiolipin synthesis. Fourth, magnesium-dependent phosphatidate cytidylyltransferase catalyzes the conversion of PA into CDP-diacylglycerol. Fifth, CDP-diacylglycerol--glycerol-3-phosphate 3-phosphatidyltransferase synthesizes phosphatidylglycerophosphate (PGP). Sixth, phosphatidylglycerophosphatase and protein-tyrosine phosphatase dephosphorylates PGP to form phosphatidylglycerol (PG). Last, cardiolipin synthase catalyzes the synthesis of cardiolipin by transferring a phosphatidyl group from a second CDP-diacylglycerol to PG. It requires a divalent metal cation cofactor.

Reactions among these elements:
1. Dihydroxyacetone phosphate + NADH => Glycerol 3-phosphate + NAD; catalyst: Glycerol-3-phosphate dehydrogenase [NAD(+)], cytoplasmic (GPD1)

Proteins:
Glycerol-3-phosphate dehydrogenase [NAD(+)], cytoplasmic (GPD1, P21695); 1-Acyl-sn-glycerol-3-phosphate acyltransferase epsilon (AGPAT5, Q9NUQ2); Phosphatidate cytidylyltransferase 2 (CDS2, O95674); CDP-diacylglycerol--glycerol-3-phosphate 3-phosphatidyltransferase, mitochondrial (PGS1, Q32NB8); Phosphatidylglycerophosphatase and protein-tyrosine phosphatase 1 (PTPMT1, Q8WUK0); Cardiolipin synthase (CRLS1, Q9UJA2); Glycerol-3-phosphate acyltransferase

Genes in the diagram:
GPAM

Metabolites:
CDP-DG(16:1(9Z)/14:0); Coenzyme A; Cytidine monophosphate; Cytidine triphosphate; Dihydroxyacetone phosphate; Glycerol 3-phosphate; Hydrogen Ion; LysoPA(16:1(9Z)/0:0); NAD; NADH; PA(16:1(9Z)/14:0); PG(16:0/16:0); PGP(16:1(9Z)/14:0); Phosphate; Pyrophosphate; Tetradecanoyl-CoA ; Water

References:
PMID 16678169, PMID 21173190, PMID 22409430, PMID 18238778, PMID 16460752, PMID 24549054, PMID 7772607, PMID 14702039, PMID 17974005